AGORA2 Butyricimonas virosa ERR2221144: ROS detoxification
Organism: Butyricimonas virosa ERR2221144
3 reactions and 7 genes.

reaction | equation | compartment | EC | gene rule | PMID
SPODM: Superoxide Dismutase | 2 H+ + 2 superoxide => Hydrogen peroxide + O2 | cytosol | 1.15.1.1 | ERR2221144.contigs.RAST.CDS.2849 or ERR2221144.contigs.RAST.CDS.1780 | -
THIORDXi: hydrogen peroxide reductase (thioredoxin) | Hydrogen peroxide + Reduced thioredoxin => 2 H2O + Oxidized thioredoxin | cytosol | 1.11.1.7 | ERR2221144.contigs.RAST.CDS.1246 or ERR2221144.contigs.RAST.CDS.2018 or ERR2221144.contigs.RAST.CDS.3169 or ERR2221144.contigs.RAST.CDS.251 | -
r0010: Hydrogen-Peroxide:Hydrogen-Peroxide Oxidoreductase Ec:1.11.1.6 | 2 Hydrogen peroxide => 2 H2O + O2 | cytosol | 1.11.1.6 | ERR2221144.contigs.RAST.CDS.360 | -

Genes: ERR2221144.contigs.RAST.CDS.2849, ERR2221144.contigs.RAST.CDS.1780, ERR2221144.contigs.RAST.CDS.1246, ERR2221144.contigs.RAST.CDS.2018, ERR2221144.contigs.RAST.CDS.3169, ERR2221144.contigs.RAST.CDS.251, ERR2221144.contigs.RAST.CDS.360